One subsystem of Lactobacillus reuteri strain 609d (Tjmoutinho/Lactobacillus), a genome-scale metabolic model of Limosilactobacillus reuteri: 4 reactions and 5 genes.
The model file names no subsystems; reactions are grouped by the subsystem or pathway that their identifiers have in BiGG, VMH, KEGG or MetaCyc, so a group may be only a fragment of its pathway.

1. L-cysteinylglycine dipeptidase, EC 3.4.11.1, 3.4.11.2, 3.4.11.23
   H2O + Cys-Gly <-> Glycine + L-Cysteine  (cytosol)
   Genes: 1598_._319_._peg_._416 or 1598_._319_._peg_._1891

2. L-Glutamate:L-cysteine gamma-ligase (ADP-forming), EC 6.3.2.2
   ATP + L-Glutamate + L-Cysteine -> ADP + Phosphate + H+ + gamma-Glutamylcysteine  (cytosol)
   Genes: 1598_._319_._peg_._176 or 1598_._319_._peg_._426

3. glutathione gamma-glutamylaminopeptidase, EC 2.3.2.2, 3.4.19.13
   L-Glutamate + Cys-Gly -> H2O + GSH  (cytosol)

4. Thiosulfate:thiol sulfurtransferase, EC 2.8.1.3
   2 GSH + H2S2O3 <-> H+ + Sulfite + Oxidized glutathione + H2S  (cytosol)
   Genes: 1598_._319_._peg_._2016

Genes: 1598_._319_._peg_._176, 1598_._319_._peg_._426, 1598_._319_._peg_._416, 1598_._319_._peg_._1891, 1598_._319_._peg_._2016

Subsystem: Glutathione metabolism